# Metabolic pathways - Corynebacterium ulcerans 210932 (part 5 of 5)
KEGG pathway cun01100
Organism: Corynebacterium ulcerans 210932 (Prokaryotes > Bacteria > Actinomycetota > Corynebacterium)
The steps and any description are KEGG's general ones. This genome's genes are matched to them by orthology.

## Further reactions
* Hydroxyproline <=> L-1-Pyrroline-3-hydroxy-5-carboxylate. Hydroxyproline + NADP+ <=> L-1-Pyrroline-3-hydroxy-5-carboxylate + NADPH + H+ (R03293, EC 1.5.1.2). Catalysed by pyrroline-5-carboxylate reductase: Cul210932_0323.
* alpha-D-Ribose 1-phosphate <=> D-Ribose 5-phosphate (R01057, EC 5.4.2.2). Catalysed by phosphoglucomutase: pgm.
* UMP <=> UTP. UTP + H2O <=> UMP + Diphosphate (R00662, EC 3.6.1.-). Catalysed by nucleoside triphosphate pyrophosphatase: maf.
* UMP <=> Uridine. UMP + H2O <=> Uridine + Orthophosphate (R00963, EC 3.1.3.5). Catalysed by 5'-nucleotidase: Cul210932_1674.
* UMP <=> Uracil. UMP + Diphosphate <=> Uracil + 5-Phospho-alpha-D-ribose 1-diphosphate (R00966, EC 2.4.2.9). Catalysed by uracil phosphoribosyltransferase: upp (Cul210932_0542); pyrimidine operon attenuation protein / uracil phosphoribosyltransferase: pyrR (Cul210932_1300).
* Thiamin diphosphate <=> Thiamin monophosphate. Thiamin diphosphate + H2O <=> Thiamin monophosphate + Orthophosphate (R00615, EC 3.6.1.-). Catalysed by ribosome biogenesis GTPase / thiamine phosphate phosphatase: rsgA.
* Thiamin diphosphate <=> Thiamin triphosphate. Thiamin diphosphate + ADP <=> Thiamin triphosphate + AMP (R11319, EC 2.7.4.3). Catalysed by adenylate kinase: adk.
* Inositol 1-phosphate <=> myo-Inositol. Inositol 1-phosphate + H2O <=> myo-Inositol + Orthophosphate (R01185, EC 3.1.3.25). Catalysed by myo-inositol-1(or 4)-monophosphatase: suhB, impA2.
* 1-Phosphatidyl-D-myo-inositol <=> Phosphatidyl-myo-inositol monomannoside. GDP-D-mannose + 1-Phosphatidyl-D-myo-inositol <=> GDP + Phosphatidyl-myo-inositol monomannoside (R12038, EC 2.4.1.345). Catalysed by phosphatidyl-myo-inositol alpha-mannosyltransferase: Cul210932_1348.
* Triacylated phosphatidyl-myo-inositol monomannoside <=> Triacylated phosphatidyl-myo-inositol dimannoside. GDP-D-mannose + Triacylated phosphatidyl-myo-inositol monomannoside <=> GDP + Triacylated phosphatidyl-myo-inositol dimannoside (R12041, EC 2.4.1.346). Catalysed by phosphatidyl-myo-inositol dimannoside synthase: pimB2 (Cul210932_1606).
* Phosphatidyl-myo-inositol monomannoside <=> Phosphatidyl-myo-inositol dimannoside. GDP-D-mannose + Phosphatidyl-myo-inositol monomannoside <=> GDP + Phosphatidyl-myo-inositol dimannoside (R12040, EC 2.4.1.346). Catalysed by phosphatidyl-myo-inositol dimannoside synthase: pimB2.
* 2-Polyprenyl-6-methoxy-1,4-benzoquinone <=> 2-Polyprenyl-3-methyl-6-methoxy-1,4-benzoquinone. 2-Polyprenyl-6-methoxy-1,4-benzoquinone + S-Adenosyl-L-methionine <=> 2-Polyprenyl-3-methyl-6-methoxy-1,4-benzoquinone + S-Adenosyl-L-homocysteine (R08774). Catalysed by demethylmenaquinone methyltransferase / 2-methoxy-6-polyprenyl-1,4-benzoquinol methylase: ubiE.
* Links Ubiquinol and Ubiquinone. 2 Ubiquinol + Oxygen + 4 H+ <=> 2 Ubiquinone + 2 H2O + 4 H+ (R11325, EC 7.1.1.7). Catalysed by cytochrome bd ubiquinol oxidase subunit I: cydA (Cul210932_1893); cytochrome bd ubiquinol oxidase subunit II: cydB (Cul210932_1894).
* meso-2,6-Diaminoheptanedioate <=> UDP-N-acetylmuramoyl-L-alanyl-gamma-D-glutamyl-meso-2,6-diaminopimelate. ATP + UDP-N-acetylmuramoyl-L-alanyl-D-glutamate + meso-2,6-Diaminoheptanedioate <=> ADP + Orthophosphate + UDP-N-acetylmuramoyl-L-alanyl-gamma-D-glutamyl-meso-2,6-diaminopimelate (R02788, EC 6.3.2.13). Catalysed by UDP-N-acetylmuramoyl-L-alanyl-D-glutamate--2,6-diaminopimelate ligase: murE (Cul210932_1587).
* UDP-N-acetylmuramoyl-L-alanyl-gamma-D-glutamyl-meso-2,6-diaminopimelate <=> UDP-N-acetylmuramoyl-L-alanyl-D-glutamyl-6-carboxy-L-lysyl-D-alanyl-D-alanine. ATP + UDP-N-acetylmuramoyl-L-alanyl-gamma-D-glutamyl-meso-2,6-diaminopimelate + D-Alanyl-D-alanine <=> ADP + Orthophosphate + UDP-N-acetylmuramoyl-L-alanyl-D-glutamyl-6-carboxy-L-lysyl-D-alanyl-D-alanine (R04617, EC 6.3.2.10). Catalysed by UDP-N-acetylmuramoyl-tripeptide--D-alanyl-D-alanine ligase: murF (Cul210932_1586).
* UDP-N-acetylmuramoyl-L-alanyl-D-glutamyl-6-carboxy-L-lysyl-D-alanyl-D-alanine <=> Undecaprenyl-diphospho-N-acetylmuramoyl-L-alanyl-D-glutamyl-meso-2,6-diaminopimeloyl-D-alanyl-D-alanine. UDP-N-acetylmuramoyl-L-alanyl-D-glutamyl-6-carboxy-L-lysyl-D-alanyl-D-alanine + di-trans,poly-cis-Undecaprenyl phosphate <=> UMP + Undecaprenyl-diphospho-N-acetylmuramoyl-L-alanyl-D-glutamyl-meso-2,6-diaminopimeloyl-D-alanyl-D-alanine (R05630, EC 2.7.8.13). Catalysed by phospho-N-acetylmuramoyl-pentapeptide-transferase: mraY (Cul210932_1585).
* Undecaprenyl-diphospho-N-acetylmuramoyl-L-alanyl-D-glutamyl-meso-2,6-diaminopimeloyl-D-alanyl-D-alanine <=> Undecaprenyl-diphospho-N-acetylmuramoyl-(N-acetylglucosamine)-L-alanyl-D-glutamyl-meso-2,6-diaminopimeloyl-D-alanyl-D-alanine. Undecaprenyl-diphospho-N-acetylmuramoyl-L-alanyl-D-glutamyl-meso-2,6-diaminopimeloyl-D-alanyl-D-alanine + UDP-N-acetyl-alpha-D-glucosamine <=> Undecaprenyl-diphospho-N-acetylmuramoyl-(N-acetylglucosamine)-L-alanyl-D-glutamyl-meso-2,6-diaminopimeloyl-D-alanyl-D-alanine + UDP (R05032, EC 2.4.1.227). Catalysed by UDP-N-acetylglucosamine--N-acetylmuramyl-(pentapeptide) pyrophosphoryl-undecaprenol N-acetylglucosamine transferase: murG (Cul210932_1582).
* Sucrose <=> D-Glucose + D-Fructose. Sucrose + H2O <=> D-Fructose + D-Glucose (R00801, EC 3.2.1.20, 3.2.1.26). Catalysed by alpha-glucosidase: malL (Cul210932_0073); beta-fructofuranosidase: scrB (Cul210932_0873).
* UDP-glucose <=> alpha,alpha'-Trehalose 6-phosphate. UDP-glucose + alpha-D-Glucose 6-phosphate <=> UDP + alpha,alpha'-Trehalose 6-phosphate (R02737, EC 2.4.1.15). Catalysed by trehalose 6-phosphate synthase: otsA (Cul210932_1953).
* alpha,alpha'-Trehalose 6-phosphate <=> alpha,alpha-Trehalose. alpha,alpha'-Trehalose 6-phosphate + H2O <=> alpha,alpha-Trehalose + Orthophosphate (R02778, EC 3.1.3.12). Catalysed by trehalose 6-phosphate phosphatase: otsB (Cul210932_1955).
* 3-Hydroxyanthranilate <=> Cinnavalininate. 2 3-Hydroxyanthranilate + 4 Oxygen <=> Cinnavalininate + 2 Superoxide + 2 Hydrogen peroxide + 2 H+ (R02670, EC 1.11.1.6). Catalysed by catalase: katA (Cul210932_0241).
* Nicotinate D-ribonucleotide <=> Nicotinate. Nicotinate D-ribonucleotide + Diphosphate + ADP + Orthophosphate <=> Nicotinate + 5-Phospho-alpha-D-ribose 1-diphosphate + ATP + H2O + H+ (R01724, EC 6.3.4.21). Catalysed by nicotinate phosphoribosyltransferase: pncB (Cul210932_1840).
* Nicotinate <=> Nicotinamide. Nicotinamide + H2O <=> Nicotinate + Ammonia (R01268, EC 3.5.1.19). Catalysed by nicotinamidase/pyrazinamidase: yddQ (Cul210932_1819).
* Nicotinate D-ribonucleotide <=> Deamino-NAD+. Deamino-NAD+ + H2O <=> AMP + Nicotinate D-ribonucleotide (R03004, EC 3.6.1.22). Catalysed by NAD+ diphosphatase: nudC (Cul210932_0623).
* Nicotinate D-ribonucleotide <=> Nicotinate D-ribonucleoside. Nicotinate D-ribonucleotide + H2O <=> Nicotinate D-ribonucleoside + Orthophosphate (R03346, EC 3.1.3.5). Catalysed by 5'-nucleotidase: Cul210932_1674.
* Nicotinate D-ribonucleoside <=> Nicotinate. Nicotinate D-ribonucleoside + Orthophosphate <=> Nicotinate + alpha-D-Ribose 1-phosphate + H+ (R02295, EC 2.4.2.1). Catalysed by purine-nucleoside phosphorylase: deoD.
* NAD+ <=> NADP+. ATP + NAD+ <=> ADP + NADP+ (R00104, EC 2.7.1.23). Catalysed by NAD+ kinase: ppnK (Cul210932_1071).
* dGDP <=> dGTP. dGTP + Pyruvate <=> dGDP + Phosphoenolpyruvate (R01858, EC 2.7.1.40). Catalysed by pyruvate kinase: pyk.
* dGDP <=> dGMP. ATP + dGMP <=> ADP + dGDP (R02090, EC 2.7.4.8). Catalysed by guanylate kinase: gmk.
* dCDP <=> dCMP. ATP + dCMP <=> ADP + dCDP (R01665, EC 2.7.4.25). Catalysed by CMP/dCMP kinase: cmk.
* L-Alanine <=> Pyruvate. L-Alanine + NAD+ + H2O <=> Pyruvate + Ammonia + NADH + H+ (R00396, EC 1.4.1.1). Catalysed by alanine dehydrogenase: ald (Cul210932_1528).
* L-Alanine <=> D-Alanine (R00401, EC 5.1.1.1). Catalysed by alanine racemase: alr (Cul210932_0481).
* Indole <=> L-Tryptophan. L-Serine + Indole <=> L-Tryptophan + H2O (R00674, EC 4.2.1.20). Catalysed by tryptophan synthase alpha chain: trpA; tryptophan synthase beta chain: trpB.
* Pyridoxamine phosphate <=> Pyridoxamine. ATP + Pyridoxamine <=> ADP + Pyridoxamine phosphate (R02493, EC 2.7.1.35). Catalysed by pyridoxine kinase: pdxY.
* D-Gluconic acid <=> 6-Phospho-D-gluconate. ATP + D-Gluconic acid <=> ADP + 6-Phospho-D-gluconate (R01737, EC 2.7.1.12). Catalysed by gluconokinase: idnK (Cul210932_0200).
* O-Phospho-L-serine <=> L-Cysteine. O-Phospho-L-serine + Hydrogen sulfide <=> L-Cysteine + Orthophosphate (R07274, EC 2.5.1.47). Catalysed by cysteine synthase: Cul210932_1884.
* Thymine <=> Thymidine. Thymidine + Orthophosphate <=> Thymine + 2-Deoxy-D-ribose 1-phosphate (R01570, EC 2.4.2.4). Catalysed by thymidine phosphorylase: deoA (Cul210932_2202).
* dTTP <=> dTMP. dTTP + H2O <=> dTMP + Diphosphate (R11323, EC 3.6.1.-). Catalysed by nucleoside triphosphate pyrophosphatase: maf.
* Thymidine <=> dTMP. dTMP + H2O <=> Thymidine + Orthophosphate (R01569, EC 3.1.3.5). Catalysed by 5'-nucleotidase: Cul210932_1674.
* 7,8-Diaminononanoate <=> 8-Amino-7-(carboxyamino)nonanoate. 7,8-Diaminononanoate + CO2 <=> 8-Amino-7-(carboxyamino)nonanoate (R12933, EC 6.3.3.3). Catalysed by dethiobiotin synthetase: bioD1, bioD2.
* Biotin <=> Biotinyl-5'-AMP. ATP + Biotin <=> Diphosphate + Biotinyl-5'-AMP (R01074, EC 6.3.4.15). Catalysed by BirA family transcriptional regulator, biotin operon repressor / biotin---[acetyl-CoA-carboxylase] ligase: birA (Cul210932_0564).
* Biotinyl-5'-AMP <=> Holo-[carboxylase]. Biotinyl-5'-AMP + Apo-[carboxylase] <=> AMP + Holo-[carboxylase] (R05145, EC 6.3.4.15). Catalysed by BirA family transcriptional regulator, biotin operon repressor / biotin---[acetyl-CoA-carboxylase] ligase: birA.
* Urea <=> HCO3-. Urea + 2 H2O <=> HCO3- + 2 Ammonia (R13420, EC 3.5.1.5). Catalysed by urease subunit alpha: ureC (Cul210932_2132); urease subunit beta: ureB (Cul210932_2133); urease subunit gamma: ureA (Cul210932_2134).
* HCO3- <=> CO2. HCO3- + H+ <=> CO2 + H2O (R10092, EC 4.2.1.1). Catalysed by carbonic anhydrase: cynT (Cul210932_0654), bca (Cul210932_1966).
* ADP-glucose <=> alpha-Maltose 1-phosphate. ADP-glucose + D-Glucose 1-phosphate <=> ADP + alpha-Maltose 1-phosphate (R11530, EC 2.4.1.342). Catalysed by alpha-maltose-1-phosphate synthase: glgA (Cul210932_0875).
* alpha-Maltose 1-phosphate <=> Amylose. alpha-Maltose 1-phosphate + Amylose(n) <=> Orthophosphate + Amylose(n+2) (R09994, EC 2.4.99.16). Catalysed by starch synthase (maltosyl-transferring): glgE (Cul210932_0947).
* Maltose <=> D-Glucose. Maltose + H2O <=> 2 D-Glucose (R00028, EC 3.2.1.20). Catalysed by alpha-glucosidase: malL.
* Maltose <=> D-Glucose. Amylose + n D-Glucose <=> n Maltose (R05196, EC 2.4.1.25). Catalysed by 4-alpha-glucanotransferase: malQ.
* Tetrahydrobiopterin <=> 7,8-Dihydrobiopterin. Tetrahydrobiopterin + NADP+ <=> 7,8-Dihydrobiopterin + NADPH + H+ (R11765, EC 1.5.1.3). Catalysed by dihydrofolate reductase: folA.
* Galactosylceramide <=> GM4. Galactosylceramide + N-Acetylneuraminate <=> GM4 + H2O (R04018, EC 3.2.1.18). Catalysed by sialidase-1: nanH (Cul210932_0455).
* Reduced FMN <=> FMN. Reduced FMN + NADP+ <=> FMN + NADPH + H+ (R05706, EC 1.5.1.38). Catalysed by FMN reductase: Cul210932_1324, azoR.
* Propanoate <=> Propanoyl phosphate. ATP + Propanoate <=> ADP + Propanoyl phosphate (R01353, EC 2.7.2.1). Catalysed by acetate kinase: ackA.
* D-Tagatose 6-phosphate <=> D-Tagatose 1,6-bisphosphate. D-Tagatose 6-phosphate + ATP <=> D-Tagatose 1,6-bisphosphate + ADP (R03236, EC 2.7.1.11). Catalysed by ATP-dependent phosphofructokinase / diphosphate-dependent phosphofructokinase: pfkA.
* myo-Inositol 4-phosphate <=> myo-Inositol. myo-Inositol 4-phosphate + H2O <=> myo-Inositol + Orthophosphate (R01186, EC 3.1.3.25). Catalysed by myo-inositol-1(or 4)-monophosphatase: suhB, impA2.
* Glycerone <=> Glycerone phosphate. Phosphoenolpyruvate + Glycerone <=> Pyruvate + Glycerone phosphate (R01012, EC 2.7.1.121). Catalysed by phosphoenolpyruvate---glycerone phosphotransferase subunit DhaK: dhaK (Cul210932_1175); phosphoenolpyruvate---glycerone phosphotransferase subunit DhaL: dak (Cul210932_1174); phosphoenolpyruvate---glycerone phosphotransferase subunit DhaM: levD (Cul210932_1173).
* Putrescine <=> 4-Aminobutyraldehyde. Putrescine + Oxygen + H2O <=> 4-Aminobutyraldehyde + Ammonia + Hydrogen peroxide (R01151, EC 1.4.3.10). Catalysed by putrescine oxidase: Cul210932_2300.
* 3,4-Dihydroxymandelaldehyde <=> 3,4-Dihydroxyphenylethyleneglycol. 3,4-Dihydroxyphenylethyleneglycol + NAD+ <=> 3,4-Dihydroxymandelaldehyde + NADH + H+ (R04880, EC 1.1.1.1). Catalysed by alcohol dehydrogenase, propanol-preferring: adhA.
* 3'-Phosphoadenylyl sulfate <=> Adenylyl sulfate. 3'-Phosphoadenylyl sulfate + H2O <=> Adenylyl sulfate + Orthophosphate (R00508, EC 3.1.3.7). Catalysed by 3'(2'), 5'-bisphosphate nucleotidase: cysQ (Cul210932_0713); bifunctional oligoribonuclease and PAP phosphatase NrnA: Cul210932_1455.
* UDP-L-arabinose <=> UDP-L-arabinofuranose (R09009, EC 5.4.99.9). Catalysed by UDP-galactopyranose mutase: glf.
* Raffinose <=> Melibiose. Raffinose + H2O <=> Melibiose + D-Fructose (R02410, EC 3.2.1.26). Catalysed by beta-fructofuranosidase: scrB.
* Stachyose <=> D-Gal alpha 1->6D-Gal alpha 1->6D-Glucose. Stachyose + H2O <=> D-Gal alpha 1->6D-Gal alpha 1->6D-Glucose + D-Fructose (R03635, EC 3.2.1.26). Catalysed by beta-fructofuranosidase: scrB.
* sn-Glycerol 3-phosphate <=> Glycerol. sn-Glycerol 3-phosphate + H2O <=> Glycerol + Orthophosphate (R00841, EC 3.1.3.21). Catalysed by glycerol-1-phosphatase: nagD (Cul210932_1068).
* sn-Glycerol 3-phosphate <=> Glycerone phosphate. sn-Glycerol 3-phosphate + NAD+ <=> Glycerone phosphate + NADH + H+ (R00842, EC 1.1.1.94). Catalysed by glycerol-3-phosphate dehydrogenase (NAD(P)+): gpsA (Cul210932_1016).
* sn-Glycerol 3-phosphate <=> Glycerone phosphate. sn-Glycerol 3-phosphate + NADP+ <=> Glycerone phosphate + NADPH + H+ (R00844, EC 1.1.1.94). Catalysed by glycerol-3-phosphate dehydrogenase (NAD(P)+): gpsA.
* sn-Glycerol 3-phosphate <=> Glycerol. ATP + Glycerol <=> ADP + sn-Glycerol 3-phosphate (R00847, EC 2.7.1.30). Catalysed by glycerol kinase: glpK (Cul210932_0142).
* sn-Glycerol 3-phosphate <=> Glycerone phosphate. sn-Glycerol 3-phosphate + FAD <=> Glycerone phosphate + FADH2 (R00848, EC 1.1.5.3). Catalysed by glycerol-3-phosphate dehydrogenase: glpD (Cul210932_2075).
* N-Acetyl-D-glucosamine 6-phosphate <=> D-Glucosamine 6-phosphate. N-Acetyl-D-glucosamine 6-phosphate + H2O <=> D-Glucosamine 6-phosphate + Acetate (R02059, EC 3.5.1.25). Catalysed by N-acetylglucosamine-6-phosphate deacetylase: nagA1 (Cul210932_2282).
* N-Acetyl-D-glucosamine 6-phosphate <=> N-Acetyl-D-mannosamine 6-phosphate (R02087, EC 5.1.3.9). Catalysed by N-acylglucosamine-6-phosphate 2-epimerase: nanE (Cul210932_2283).
* CDP-diacylglycerol <=> Phosphatidylglycerophosphate. CDP-diacylglycerol + sn-Glycerol 3-phosphate <=> CMP + Phosphatidylglycerophosphate (R01801, EC 2.7.8.5). Catalysed by CDP-diacylglycerol---glycerol-3-phosphate 3-phosphatidyltransferase: pgsA2 (Cul210932_1437).
* Cardiolipin <=> Phosphatidylglycerol. 2 Phosphatidylglycerol <=> Cardiolipin + Glycerol (R07390, EC 2.7.8.-). Catalysed by cardiolipin synthase A/B: cls (Cul210932_2028).
* D-Glucose 6-phosphate <=> D-Glucose. ATP + D-Glucose <=> ADP + D-Glucose 6-phosphate (R00299, EC 2.7.1.2). Catalysed by glucokinase: glk, nanK.
* D-Glucose 6-phosphate <=> D-Fructose 6-phosphate (R00771, EC 5.3.1.9). Catalysed by glucose-6-phosphate isomerase: pgi.
* D-Glucose 6-phosphate <=> 1D-myo-Inositol 3-phosphate (R07324, EC 5.5.1.4). Catalysed by myo-inositol-1-phosphate synthase: ino1 (Cul210932_0102).
* Cys-Gly <=> Glycine + L-Cysteine. Cys-Gly + H2O <=> L-Cysteine + Glycine (R00899, EC 3.4.11.1, 3.4.11.2). Catalysed by leucyl aminopeptidase: pepB (Cul210932_1622); aminopeptidase N: pepN (Cul210932_1785).
* R-S-Cysteinylglycine <=> S-Substituted L-cysteine. R-S-Cysteinylglycine + H2O <=> S-Substituted L-cysteine + Glycine (R04951, EC 3.4.11.1, 3.4.11.2). Catalysed by leucyl aminopeptidase: pepB; aminopeptidase N: pepN.
* Glutathione disulfide <=> Glutathione. Hydrogen peroxide + 2 Glutathione <=> Glutathione disulfide + 2 H2O (R00274, EC 1.11.1.9). Catalysed by glutathione peroxidase: gpx (Cul210932_1923).
* Nitroalkane <=> Nitrite. Ethylnitronate + Oxygen + Reduced FMN <=> Acetaldehyde + Nitrite + FMN + H2O (R00025, EC 1.13.12.16). Catalysed by nitronate monooxygenase: yrpB (Cul210932_0780).
* Peptide <=> L-Proline. Peptide + H2O <=> L-Proline + Peptide (R00135, EC 3.4.11.5). Catalysed by proline iminopeptidase: pipA (Cul210932_0776).
* L-Asparagine <=> L-Aspartate. L-Asparagine + H2O <=> L-Aspartate + Ammonia (R00485, EC 3.5.1.1). Catalysed by L-asparaginase: ansA1 (Cul210932_0435), ansA2 (Cul210932_1571).
* L-Asparagine <=> L-Aspartate. ATP + L-Aspartate + L-Glutamine + H2O <=> AMP + Diphosphate + L-Asparagine + L-Glutamate (R00578, EC 6.3.5.4). Catalysed by asparagine synthase (glutamine-hydrolysing): asnB (Cul210932_1615).
* ITP <=> IMP. ITP + H2O <=> IMP + Diphosphate (R00720, EC 3.6.1.66). Catalysed by XTP/dITP diphosphohydrolase: Cul210932_1833.
* ITP <=> IDP. ATP + IDP <=> ADP + ITP (R00722, EC 2.7.4.6). Catalysed by nucleoside-diphosphate kinase: ndk.
* Ethanol <=> Acetaldehyde. Ethanol + NAD+ <=> Acetaldehyde + NADH + H+ (R00754, EC 1.1.1.1). Catalysed by alcohol dehydrogenase, propanol-preferring: adhA.
* Dolichyl phosphate D-mannose <=> GDP-mannose + Dolichyl phosphate. GDP-mannose + Dolichyl phosphate <=> GDP + Dolichyl phosphate D-mannose (R01009, EC 2.4.1.83). Catalysed by dolichol-phosphate mannosyltransferase: ppm1 (Cul210932_1129).
* D-Ribose <=> D-Ribose 5-phosphate. ATP + D-Ribose <=> ADP + D-Ribose 5-phosphate (R01051, EC 2.7.1.15). Catalysed by ribokinase: rbsK (Cul210932_0558).
* O-Acetyl-L-homoserine <=> L-Homocysteine. O-Acetyl-L-homoserine + Hydrogen sulfide <=> L-Homocysteine + Acetate (R01287, EC 2.5.1.49). Catalysed by O-acetylhomoserine (thiol)-lyase: met.
* Cob(I)alamin <=> Cobamide coenzyme. ATP + Cob(I)alamin <=> Triphosphate + Cobamide coenzyme (R01492, EC 2.5.1.17). Catalysed by cob(I)alamin adenosyltransferase: yvqK; cob(I)alamin adenosyltransferase: cobO.
* Deoxycytidine <=> dCMP. dCMP + H2O <=> Deoxycytidine + Orthophosphate (R01664, EC 3.1.3.5). Catalysed by 5'-nucleotidase: Cul210932_1674.
* (R)-S-Lactoylglutathione <=> (R)-Lactate. (R)-S-Lactoylglutathione + H2O <=> Glutathione + (R)-Lactate (R01736, EC 3.1.2.6). Catalysed by hydroxyacylglutathione hydrolase: gloB (Cul210932_1328).
* O-Acetyl-L-homoserine <=> L-Homoserine. Acetyl-CoA + L-Homoserine <=> CoA + O-Acetyl-L-homoserine (R01776, EC 2.3.1.31). Catalysed by homoserine O-acetyltransferase/O-succinyltransferase: metX.
* O-Acetyl-L-homoserine <=> L-Homocysteine. O-Acetyl-L-homoserine + Thiosulfate + Thioredoxin + H+ <=> L-Homocysteine + Sulfite + Thioredoxin disulfide + Acetate (R02026). Catalysed by O-acetylhomoserine (thiol)-lyase: met.
* Nicotinamide-beta-riboside <=> Nicotinamide. Nicotinamide-beta-riboside + Orthophosphate <=> Nicotinamide + alpha-D-Ribose 1-phosphate (R02294, EC 2.4.2.1). Catalysed by purine-nucleoside phosphorylase: deoD.
* Nicotinamide-beta-riboside <=> Nicotinamide D-ribonucleotide. Nicotinamide D-ribonucleotide + H2O <=> Nicotinamide-beta-riboside + Orthophosphate (R02323, EC 3.1.3.5). Catalysed by 5'-nucleotidase: Cul210932_1674.
* Nicotinamide D-ribonucleotide <=> NAD+. NAD+ + H2O <=> AMP + Nicotinamide D-ribonucleotide (R00103, EC 3.6.1.22). Catalysed by NAD+ diphosphatase: nudC.
* Nicotinamide D-ribonucleotide <=> NAD+. ATP + Nicotinamide D-ribonucleotide <=> Diphosphate + NAD+ (R00137, EC 2.7.7.18). Catalysed by nicotinate-nucleotide adenylyltransferase: nadD.
* Nicotinamide D-ribonucleotide <=> Nicotinate D-ribonucleotide. Nicotinamide D-ribonucleotide + H2O <=> Nicotinate D-ribonucleotide + Ammonia (R02322, EC 3.5.1.42). Catalysed by nicotinamide-nucleotide amidase: cinA (Cul210932_1436).
* Deoxycytidine <=> Deoxyuridine. Deoxycytidine + H2O <=> Deoxyuridine + Ammonia (R02485, EC 3.5.4.5). Catalysed by cytidine deaminase: cdd.
* Deoxyuridine <=> dUMP. dUMP + H2O <=> Deoxyuridine + Orthophosphate (R02102, EC 3.1.3.5). Catalysed by 5'-nucleotidase: Cul210932_1674.
* Deoxyuridine <=> Uracil. Deoxyuridine + Orthophosphate <=> Uracil + 2-Deoxy-D-ribose 1-phosphate (R02484, EC 2.4.2.4, 2.4.2.1). Catalysed by thymidine phosphorylase: deoA; purine-nucleoside phosphorylase: deoD.
* beta-D-Fructose 6-phosphate <=> alpha-D-Glucose 6-phosphate. alpha-D-Glucose 6-phosphate <=> beta-D-Fructose 6-phosphate (R02740, EC 5.3.1.9). Catalysed by glucose-6-phosphate isomerase: pgi.
* 2-Deoxy-D-ribose 5-phosphate <=> D-Glyceraldehyde 3-phosphate. 2-Deoxy-D-ribose 5-phosphate <=> D-Glyceraldehyde 3-phosphate + Acetaldehyde (R01066, EC 4.1.2.4). Catalysed by deoxyribose-phosphate aldolase: deoC1 (Cul210932_0227), deoC2 (Cul210932_0306).
* 2-Deoxy-D-ribose 5-phosphate <=> Deoxyribose. 2-Deoxy-D-ribose 5-phosphate + ADP <=> Deoxyribose + ATP (R02750, EC 2.7.1.15). Catalysed by ribokinase: rbsK.
* UDP-N-acetylmuramoyl-L-alanine <=> UDP-N-acetylmuramoyl-L-alanyl-D-glutamate. ATP + UDP-N-acetylmuramoyl-L-alanine + D-Glutamate <=> ADP + Orthophosphate + UDP-N-acetylmuramoyl-L-alanyl-D-glutamate (R02783, EC 6.3.2.9). Catalysed by UDP-N-acetylmuramoylalanine--D-glutamate ligase: murD2 (Cul210932_1584).
* UDP-N-acetylmuramoyl-L-alanyl-gamma-D-glutamyl-L-lysine <=> UDPMurNAc(oyl-L-Ala-D-gamma-Glu-L-Lys-D-Ala-D-Ala). ATP + UDP-N-acetylmuramoyl-L-alanyl-gamma-D-glutamyl-L-lysine + D-Alanyl-D-alanine <=> ADP + Orthophosphate + UDPMurNAc(oyl-L-Ala-D-gamma-Glu-L-Lys-D-Ala-D-Ala) (R04573, EC 6.3.2.10). Catalysed by UDP-N-acetylmuramoyl-tripeptide--D-alanyl-D-alanine ligase: murF.
* UDPMurNAc(oyl-L-Ala-D-gamma-Glu-L-Lys-D-Ala-D-Ala) <=> MurAc(oyl-L-Ala-D-gamma-Glu-L-Lys-D-Ala-D-Ala)-diphospho-undecaprenol. UDPMurNAc(oyl-L-Ala-D-gamma-Glu-L-Lys-D-Ala-D-Ala) + di-trans,poly-cis-Undecaprenyl phosphate <=> UMP + MurAc(oyl-L-Ala-D-gamma-Glu-L-Lys-D-Ala-D-Ala)-diphospho-undecaprenol (R05629, EC 2.7.8.13). Catalysed by phospho-N-acetylmuramoyl-pentapeptide-transferase: mraY.
* MurAc(oyl-L-Ala-D-gamma-Glu-L-Lys-D-Ala-D-Ala)-diphospho-undecaprenol <=> Undecaprenyl-diphospho-N-acetylmuramoyl-(N-acetylglucosamine)-L-alanyl-gamma-D-glutamyl-L-lysyl-D-alanyl-D-alanine. MurAc(oyl-L-Ala-D-gamma-Glu-L-Lys-D-Ala-D-Ala)-diphospho-undecaprenol + UDP-N-acetyl-alpha-D-glucosamine <=> Undecaprenyl-diphospho-N-acetylmuramoyl-(N-acetylglucosamine)-L-alanyl-gamma-D-glutamyl-L-lysyl-D-alanyl-D-alanine + UDP (R05662, EC 2.4.1.227). Catalysed by UDP-N-acetylglucosamine--N-acetylmuramyl-(pentapeptide) pyrophosphoryl-undecaprenol N-acetylglucosamine transferase: murG.
* Undecaprenyl-diphospho-N-acetylmuramoyl-(N-acetylglucosamine)-L-alanyl-gamma-D-glutamyl-L-lysyl-D-alanyl-D-alanine <=> Undecaprenyl-diphospho-N-acetylmuramoyl-(N-acetylglucosamine)-L-alanyl-D-isoglutaminyl-L-lysyl-D-alanyl-D-alanine. ATP + Undecaprenyl-diphospho-N-acetylmuramoyl-(N-acetylglucosamine)-L-alanyl-gamma-D-glutamyl-L-lysyl-D-alanyl-D-alanine + Ammonia <=> ADP + Orthophosphate + Undecaprenyl-diphospho-N-acetylmuramoyl-(N-acetylglucosamine)-L-alanyl-D-isoglutaminyl-L-lysyl-D-alanyl-D-alanine (R05030, EC 6.3.5.13). Catalysed by lipid II isoglutaminyl synthase (glutamine-hydrolysing): cobQ1 (Cul210932_0218); lipid II isoglutaminyl synthase (glutamine-hydrolysing): murD1 (Cul210932_0219).
* XTP <=> Xanthosine 5'-phosphate. XTP + H2O <=> Xanthosine 5'-phosphate + Diphosphate (R02720, EC 3.6.1.66). Catalysed by XTP/dITP diphosphohydrolase: Cul210932_1833.
* Pantetheine <=> Pantetheine 4'-phosphate. ATP + Pantetheine <=> ADP + Pantetheine 4'-phosphate (R02971, EC 2.7.1.33). Catalysed by type I pantothenate kinase: coaA.
* 3-Mercaptolactate <=> Mercaptopyruvate. 3-Mercaptolactate + NAD+ <=> Mercaptopyruvate + NADH + H+ (R03104, EC 1.1.1.27). Catalysed by L-lactate dehydrogenase: ldh1, ldh2.
* UDP-N-acetylmuramoyl-L-alanine <=> UDP-N-acetylmuramate. ATP + UDP-N-acetylmuramate + L-Alanine <=> ADP + Orthophosphate + UDP-N-acetylmuramoyl-L-alanine (R03193, EC 6.3.2.8). Catalysed by UDP-N-acetylmuramate--alanine ligase: murC (Cul210932_1581).
* Carbamate <=> Carbamoyl phosphate. ATP + Carbamate <=> ADP + Carbamoyl phosphate (R01395, EC 6.3.5.5). Catalysed by carbamoyl-phosphate synthase large subunit: carB; carbamoyl-phosphate synthase small subunit: carA.
* D-Allose 6-phosphate <=> D-Allulose 6-phosphate (R09030, EC 5.3.1.6). Catalysed by ribose 5-phosphate isomerase B: ripB.
* L-Selenocysteine <=> L-Alanine + Hydrogen selenide. L-Selenocysteine + Reduced acceptor <=> Hydrogen selenide + L-Alanine + Acceptor (R03599, EC 4.4.1.16). Catalysed by cysteine desulfurase / selenocysteine lyase: sufS (Cul210932_1255).
* Glutaminyl-tRNA <=> L-Glutamyl-tRNA(Gln). Glutaminyl-tRNA + L-Glutamate + Orthophosphate + ADP <=> L-Glutamyl-tRNA(Gln) + L-Glutamine + ATP + H2O (R03905, EC 6.3.5.7). Catalysed by aspartyl-tRNA(Asn)/glutamyl-tRNA(Gln) amidotransferase subunit A: gatA (Cul210932_0961); aspartyl-tRNA(Asn)/glutamyl-tRNA(Gln) amidotransferase subunit B: gatB (Cul210932_0971); aspartyl-tRNA(Asn)/glutamyl-tRNA(Gln) amidotransferase subunit C: gatC (Cul210932_0960).
* GM3 <=> Lactosylceramide. Lactosylceramide + N-Acetylneuraminate <=> GM3 + H2O (R03491, EC 3.2.1.18). Catalysed by sialidase-1: nanH.
* Selenohomocysteine <=> L-Selenomethionine. Selenohomocysteine + 5-Methyltetrahydropteroyltri-L-glutamate <=> L-Selenomethionine + Tetrahydropteroyltri-L-glutamate (R09365, EC 2.1.1.13). Catalysed by 5-methyltetrahydrofolate--homocysteine methyltransferase: metH.
* L-Selenomethionine <=> Selenomethionyl-tRNA(Met). ATP + L-Selenomethionine + tRNA(Met) <=> AMP + Diphosphate + Selenomethionyl-tRNA(Met) (R04773, EC 6.1.1.10). Catalysed by methionyl-tRNA synthetase: metG (Cul210932_0757).
* trans-3-Chloroallyl aldehyde <=> trans-3-Chloro-2-propene-1-ol. trans-3-Chloro-2-propene-1-ol + NAD+ <=> trans-3-Chloroallyl aldehyde + NADH + H+ (R05233, EC 1.1.1.1). Catalysed by alcohol dehydrogenase, propanol-preferring: adhA.
* cis-3-Chloroallyl aldehyde <=> cis-3-Chloro-2-propene-1-ol. cis-3-Chloro-2-propene-1-ol + NAD+ <=> cis-3-Chloroallyl aldehyde + NADH + H+ (R05234, EC 1.1.1.1). Catalysed by alcohol dehydrogenase, propanol-preferring: adhA.
* Cobalt-precorrin 3 <=> Cobalt-precorrin 4. Cobalt-precorrin 3 + S-Adenosyl-L-methionine <=> Cobalt-precorrin 4 + S-Adenosyl-L-homocysteine (R05809, EC 2.1.1.131). Catalysed by precorrin-2 C20-methyltransferase / precorrin-3B C17-methyltransferase: cobJ.
* (S)-2-Aminobutanoate <=> 2-Oxobutanoate. (S)-2-Aminobutanoate + 2-Oxoglutarate <=> 2-Oxobutanoate + L-Glutamate (R10991, EC 2.6.1.42). Catalysed by branched-chain amino acid aminotransferase: ilvE.

## Other genes on the map
* atpB (Cul210932_0933): ATP synthase subunit a [K02108]
* atpF (Cul210932_0935): ATP synthase subunit b [K02109]
* atpE (Cul210932_0934): ATP synthase subunit C [K02110]
* atpA (Cul210932_0937): ATP synthase subunit alpha [K02111; EC 7.1.2.2, 7.2.2.1]
* atpD (Cul210932_0939): ATP synthase subunit beta [K02112; EC 7.1.2.2, 7.2.2.1]
* atpH (Cul210932_0936): ATP synthase subunit delta [K02113]
* atpC (Cul210932_0940): ATP synthase epsilon chain [K02114]
* atpG (Cul210932_0938): ATP synthase gamma chain [K02115]
* ctaD (Cul210932_1851): Cytochrome C oxidase polypeptide I [K02274; EC 7.1.1.9]
* ctaC (Cul210932_1614): Cytochrome c oxidase subunit II [K02275; EC 7.1.1.9]
* ctaE (Cul210932_1612): Cytochrome c oxidase subunit III [K02276; EC 7.1.1.9]
* nagB (Cul210932_2281): Glucosamine-6-phosphate deaminase [K02564; EC 3.5.99.6]
* ftsI (Cul210932_1588): Penicillin-binding protein [K03587; EC 3.4.16.4]
* ndh (Cul210932_1120): NADH dehydrogenase [K03885; EC 1.6.5.9]
* qcrC (Cul210932_1611): Ubiquinol-cytochrome C reductase cytochrome C subunit [K03889; EC 7.1.1.8]
* qcrA (Cul210932_1610): Ubiquinol-cytochrome C reductase iron-sulfur subunit [K03890; EC 7.1.1.8]
* qcrB (Cul210932_1609): Ubiquinol-cytochrome C reductase cytochrome B subunit [K03891; EC 7.1.1.8]
* pbpA (Cul210932_0052): Penicillin-binding protein A [K05364]
* dacA (Cul210932_0537): D-alanyl-D-alanine carboxypeptidase [K07258; EC 3.4.16.4]
* pbp4 (Cul210932_1996): D-alanyl-D-alanine carboxypeptidase [K07259; EC 3.4.16.4, 3.4.21.-]
* aftA (Cul210932_0150): Arabinofuranosyl transferase A [K13686; EC 2.4.2.46]
* Cul210932_2171: Hypothetical protein [K13687; EC 2.4.2.-]
* desA3 (Cul210932_0606): Stearoyl-CoA 9-desaturase [K22769; EC 1.14.19.-]
* Cul210932_0605: Stearoyl-CoA 9-desaturase electron transfer partner [K22770]
* ctaF (Cul210932_1613): Cytochrome c oxidase polypeptide 4 [K27109; EC 7.1.1.9]
* lytR1 (Cul210932_0582): cell wall biosynthesis protein [K27775]

## Modules complete in this genome
* Valine/isoleucine biosynthesis, pyruvate => valine / 2-oxobutanoate => isoleucine (M00019)
* Serine biosynthesis, glycerate-3P => serine (M00020)
* Cysteine biosynthesis, serine => cysteine (M00021)
* Shikimate pathway, phosphoenolpyruvate + erythrose-4P => chorismate (M00022)
* Tryptophan biosynthesis, chorismate => tryptophan (M00023)
* C10-C20 isoprenoid biosynthesis, bacteria (M00364)
* C10-C20 isoprenoid biosynthesis, archaea (M00365)
* Histidine biosynthesis, PRPP => histidine (M00026)
* Ornithine biosynthesis, glutamate => ornithine (M00028)
* De novo purine biosynthesis, PRPP + glutamine => IMP (M00048)
* Adenine ribonucleotide biosynthesis, IMP => ADP,ATP (M00049)
* Guanine ribonucleotide biosynthesis, IMP => GDP,GTP (M00050)
* Deoxyribonucleotide biosynthesis, ADP/GDP/CDP/UDP => dATP/dGTP/dCTP/dUTP (M00053)
* beta-Oxidation, acyl-CoA synthesis (M00086)
* C1-unit interconversion, prokaryotes (M00140)
* Citrate cycle, first carbon oxidation, oxaloacetate => 2-oxoglutarate (M00010)
* Citrate cycle, second carbon oxidation, 2-oxoglutarate => oxaloacetate (M00011)
* Glycolysis, core module involving three-carbon compounds (M00002)
* Gluconeogenesis, oxaloacetate => fructose-6P (M00003)
* Pentose phosphate pathway (Pentose phosphate cycle) (M00004)
* PRPP biosynthesis, ribose-5P => PRPP (M00005)
* Pentose phosphate pathway, oxidative phase, glucose-6P => ribulose-5P (M00006)
* Glycolysis (Embden-Meyerhof pathway), glucose => pyruvate (M00001)
* Pentose phosphate pathway, non-oxidative phase, fructose-6P => ribose-5P (M00007)
* Citrate cycle (TCA cycle, Krebs cycle) (M00009)
* Proline biosynthesis, glutamate => proline (M00015)
* Lysine biosynthesis, succinyl-DAP pathway, aspartate => lysine (M00016)
* Threonine biosynthesis, aspartate => homoserine => threonine (M00018)
* Coenzyme A biosynthesis, pantothenate => CoA (M00120)
* Cobalamin biosynthesis, cobyrinate a,c-diamide => cobalamin (M00122)
* Biotin biosynthesis, pimeloyl-ACP/CoA => biotin (M00123)
* C5 isoprenoid biosynthesis, non-mevalonate pathway (M00096)
* Propanoyl-CoA metabolism, propanoyl-CoA => succinyl-CoA (M00741)
* Cytochrome bc1 complex respiratory unit (M00151)
* Cytochrome c oxidase, prokaryotes (M00155)
* UDP-Glc biosynthesis, Glc => UDP-Glc (M00549)
* Betaine biosynthesis, choline => betaine (M00555)
* Glycine cleavage system (M00621)
* Galactose degradation, Leloir pathway, galactose => alpha-D-glucose-1P (M00632)
* UDP-Gal biosynthesis, Gal => UDP-Gal (M00554)
* Isoleucine biosynthesis, threonine => 2-oxobutanoate => isoleucine (M00570)
* F-type ATPase, prokaryotes and chloroplasts (M00157)
* Biotin biosynthesis, BioW pathway, pimelate => pimeloyl-CoA => biotin (M00577)
* Phosphate acetyltransferase-acetate kinase pathway, acetyl-CoA => acetate (M00579)
* Leucine biosynthesis, 2-oxoisovalerate => 2-oxoisocaproate (M00432)
* Fatty acid biosynthesis, elongation (M00083)
* CAM (Crassulacean acid metabolism), dark (M00168)
* Pyruvate oxidation, pyruvate => acetyl-CoA (M00307)
* Arginine biosynthesis, ornithine => arginine (M00844)
* Glycogen degradation, glycogen => glucose-6P (M00855)
* dTDP-L-Rha biosynthesis, Glc-1P => dTDP-L-Rha (M00793)
* Lipoic acid biosynthesis, plants and bacteria, octanoyl-ACP => dihydrolipoyl-E2/H (M00881)
* Pyrimidine deoxyribonucleotide biosynthesis, UDP => dTTP (M00938)
* Heme biosynthesis, bacteria, glutamyl-tRNA => coproporphyrin III => heme (M00926)
* UDP-GlcNAc biosynthesis, prokaryotes, Fru-6P => UDP-GlcNAc (M00909)
* Pyridoxal phosphate biosynthesis, R5P + glyceraldehyde-3P + glutamine => pyridoxal-P (M00916)
* UDP-MurNAc biosynthesis, Fru-6P => UDP-MurNAc (M00995)
* Galactofuranan biosynthesis, decaprenyl phosphate + UDP-GlcNAc (+ dTDP-Rha/UDP-Galf) => GL-5 (M00888)
* Mycolic acid biosynthesis, meromycolic acid + alpha-carboxyacyl-CoA + trehalose => TMM => TDM/mAGP/GMM (M00887)
* UDP-Galf biosynthesis, UDP-Glc => UDP-Galf (M01004)
* GDP-Man biosynthesis, Fru-6P => GDP-Man (M01000)
